One subsystem of Bacteroides sp. 3_2_5 (cgj-tang/MAMBO_MCMC_run), a genome-scale metabolic model of Bacteroides sp.: 8 reactions and 7 genes.
The model file names no subsystems; reactions are grouped by the subsystem or pathway that their identifiers have in BiGG, VMH, KEGG or MetaCyc, so a group may be only a fragment of its pathway.

- adenosyl-cobyric acid + 1-Aminopropan-2-ol + ATP -> Adenosyl cobinamide + ADP + H+ + phosphate in the cytosol. adenosylcobinamide-phosphate synthase (EC 6.3.1.10), encoded by 0000000.0.peg.2595.
- adenosyl-cobyric acid + D-1-Aminopropan-2-ol O-phosphate + ATP -> Adenosyl cobinamide phosphate + ADP + H+ + phosphate in the cytosol. adenosylcobinamide-phosphate synthase (EC 6.3.1.10), encoded by 0000000.0.peg.2595.
- S-Adenosyl-L-methionine + cobalt-precorrin 4 -> S-Adenosyl-L-homocysteine + cobalt-precorrin 5 + H+ in the cytosol. precorrin-4 C11-methyltransferase (EC 2.1.1.133), encoded by 0000000.0.peg.2623.
- S-Adenosyl-L-methionine + cobalt-precorrin 5 + H2O -> acetaldehyde + S-Adenosyl-L-homocysteine + cobalt-precorrin 6 + H+ in the cytosol. precorrin-5 C1-methyltransferase (EC 2.1.1.-), encoded by 0000000.0.peg.2624.
- 2 S-Adenosyl-L-methionine + cobalt-dihydro-precorrin 6 -> 2 S-Adenosyl-L-homocysteine + CO2 + cobalt-precorrin 8 + H+ in the cytosol. precorrin-6Y C5,15-methyltransferase (decarboxylating) (EC 2.1.1.132), encoded by 0000000.0.peg.2622.
- cobalt-precorrin 8 <-> Cobyrinate in the cytosol. precorrin-8X methylmutase (EC 5.4.1.2), encoded by 0000000.0.peg.2621.
- 2 ATP + Cobyrinate + 2 L-glutamine + H2O -> 2 ADP + Cob(II)yrinate a,c diamide + 2 L-glutamate(1-) + H+ + Diphosphate in the cytosol. Cob(II)yrinate a,c-diamide synthase (glutamine-hydrolysing) (EC 6.3.1.-), encoded by 0000000.0.peg.2607.
- 2 Cob(II)yrinate a,c diamide + NADH -> 2 Cob(I)yrinate a,c diamide + H+ + NAD+ in the cytosol. cob(II)yrinic acid a,c-diamide reductase (EC 1.16.8.1), encoded by 457392.3.peg.2607.

Genes: 0000000.0.peg.2595, 0000000.0.peg.2623, 0000000.0.peg.2624, 0000000.0.peg.2622, 0000000.0.peg.2621, 457392.3.peg.2607, 0000000.0.peg.2607

Subsystem: Vitamins and Cofactor Biosynthesis